One subsystem of SRR9205666.asm1 (Gibbons-Lab/2021_microbiome_course_data), a genome-scale metabolic model of an organism or community that the file does not name: 40 reactions and 22 genes.
The model file names no subsystems; reactions are grouped by the subsystem or pathway that their identifiers have in BiGG, VMH, KEGG or MetaCyc, so a group may be only a fragment of its pathway.

1. Acetylglutamate kinase, EC 2.7.2.8
   N-Acetyl-L-glutamate + ATP → N-Acetyl-L-glutamyl 5-phosphate + ADP  (cytosol)
   Genes: k141_67_138

2. N-acetyl-g-glutamyl-phosphate reductase, EC 1.2.1.38
   N-Acetyl-L-glutamate 5-semialdehyde + NADP+ + Phosphate ⇌ N-Acetyl-L-glutamyl 5-phosphate + H+ + NADPH  (cytosol)
   Genes: k141_96_165

3. Acetylornithine transaminase, EC 2.6.1.11
   N2-Acetyl-L-ornithine + 2-Oxoglutarate ⇌ N-Acetyl-L-glutamate 5-semialdehyde + L-Glutamate  (cytosol)
   Genes: k141_94_10 or k141_96_166

4. Glutamate 5-kinase, EC 2.7.2.11
   ATP + L-Glutamate → ADP + L-Glutamate 5-phosphate  (cytosol)
   Genes: k141_93_104 or k141_93_105

5. Glutamate-5-semialdehyde dehydrogenase, EC 1.2.1.41
   L-Glutamate 5-phosphate + H+ + NADPH → L-Glutamate 5-semialdehyde + NADP+ + Phosphate  (cytosol)
   Genes: k141_93_104

6. L-glutamate 5-semialdehyde dehydratase (spontaneous)
   L-Glutamate 5-semialdehyde → 1-Pyrroline-5-carboxylate + H2O + H+  (cytosol)
   Genes: none (spontaneous)

7. 1-pyrroline-5-carboxylate dehydrogenase, EC 1.2.1.88, 1.5.1.12
   1-Pyrroline-5-carboxylate + 2 H2O + NAD+ → L-Glutamate + H+ + NADH  (cytosol)
   Genes: k141_60_65

8. Ornithine transaminase, EC 2.6.1.13
   2-Oxoglutarate + Ornithine ⇌ L-Glutamate 5-semialdehyde + L-Glutamate  (cytosol)
   Genes: k141_94_10 or k141_96_166

9. Pyrroline-5-carboxylate reductase, EC 1.5.1.2
   1-Pyrroline-5-carboxylate + 2 H+ + NADPH → NADP+ + L-Proline  (cytosol)
   Genes: k141_96_167

10. Proline dehydrogenase, EC 1.5.-.-, 1.5.99.8
   FAD + L-Proline → 1-Pyrroline-5-carboxylate + FADH2 + H+  (cytosol)
   Genes: k141_60_65

11. Pyrroline-5-carboxylate reductase(nadh), EC 1.5.1.2, 1.5.99.8
   1-Pyrroline-5-carboxylate + 2 H+ + NADH → NAD+ + L-Proline  (cytosol)
   Genes: k141_96_167

12. Proline dehydrogenase (q8)
   L-Proline + Ubiquinone-8 → 1-Pyrroline-5-carboxylate + H+ + Ubiquinol-8  (cytosol)
   Genes: k141_60_65

13. Glutamate 5 semialdehyde dehydrogenase, EC 1.2.1.41
   L-Glutamate 5-phosphate + H+ + NADH → L-Glutamate 5-semialdehyde + NAD+ + Phosphate  (cytosol)
   Genes: k141_93_104

14. Adenosylmethionine decarboxylase, EC 4.1.1.50
   S-Adenosyl-L-methionine + H+ → S-Adenosylmethioninamine + CO2  (cytosol)

15. Spermidine synthase, EC 2.5.1.16
   S-Adenosylmethioninamine + Putrescine → 5-Methylthioadenosine + H+ + Spermidine  (cytosol)

16. Methylthioadenosine nucleosidase, EC 3.2.2.16, 3.2.2.9
   5-Methylthioadenosine + H2O → 5-Methylthio-D-ribose + Adenine  (cytosol)
   Genes: k141_83_149

17. 5-methylthioribose kinase, EC 2.7.1.100
   5-Methylthio-D-ribose + ATP → 5-Methylthio-5-deoxy-D-ribose 1-phosphate + ADP + H+  (cytosol)

18. 5-methylthioribose-1-phosphate isomerase, EC 5.3.1.23
   5-Methylthio-5-deoxy-D-ribose 1-phosphate ⇌ 5-Methylthio-5-deoxy-D-ribulose 1-phosphate  (cytosol)

19. 5-Methylthio-5-deoxy-D-ribulose 1-phosphate dehydratase, EC 4.2.1.109
   5-Methylthio-5-deoxy-D-ribulose 1-phosphate → 2,3-diketo-5-methylthio-1-phosphopentane + H2O  (cytosol)

20. Aminopeptidase (pro-gly)
   H2O + L-Prolinylglycine → Glycine + L-Proline  (cytosol)
   Genes: k141_59_78

21. Arginine decarboxylase, EC 4.1.1.19
   L-Arginine + H+ → Agmatine + CO2  (periplasm)
   Genes: k141_67_139

22. Carbamoyl-phosphate synthase (glutamine-hydrolysing), EC 6.3.5.5
   2 ATP + L-Glutamine + H2O + Bicarbonate → 2 ADP + Carbamoyl phosphate + L-Glutamate + 2 H+ + Phosphate  (cytosol)
   Genes: k141_23_26 or k141_25_180 or k141_25_181 or (k141_23_26 and k141_25_181) or (k141_25_180 and k141_25_181)

23. Ornithine carbamoyltransferase, EC 2.1.3.3
   Carbamoyl phosphate + Ornithine ⇌ L-Citrulline + H+ + Phosphate  (cytosol)
   Genes: k141_93_103

24. Argininosuccinate synthase, EC 6.3.4.5
   L-Aspartate + ATP + L-Citrulline → AMP + N(omega)-(L-Arginino)succinate + H+ + Diphosphate  (cytosol)
   Genes: k141_83_111 or k141_96_164

25. Argininosuccinate lyase, EC 4.3.2.1
   N(omega)-(L-Arginino)succinate ⇌ L-Arginine + Fumarate  (cytosol)
   Genes: k141_83_111

26. Arginine decarboxylase, EC 4.1.1.19
   L-Arginine + H+ → Agmatine + CO2  (cytosol)
   Genes: k141_67_139

27. L Arginine pyruvate transaminase, EC 2.6.1.84
   L-Arginine + Pyruvate ⇌ 2-Oxoarginine + L-Alanine  (cytosol)
   Genes: k141_18_20

28. Putrescine Transaminase, EC 2.6.1.29, 2.6.1.82
   2-Oxoglutarate + Putrescine → 4-Aminobutanal + L-Glutamate  (cytosol)
   Genes: k141_97_112

29. Aminobutyraldehyde dehydrogenase, EC 1.2.1.-, 1.2.1.19, 1.2.1.3
   4-Aminobutanal + H2O + NAD+ → 4-Aminobutanoate + 2 H+ + NADH  (cytosol)
   Genes: k141_71_73

30. 4-aminobutyrate transaminase, EC 2.6.1.19
   4-Aminobutanoate + 2-Oxoglutarate → L-Glutamate + Succinic semialdehyde  (cytosol)
   Genes: k141_94_10 or k141_97_112

31. Succinate-semialdehyde dehydrogenase (NAD), EC 1.2.1.16, 1.2.1.24
   H2O + NAD+ + Succinic semialdehyde → 2 H+ + NADH + Succinate  (cytosol)
   Genes: k141_71_73

32. Succinate-semialdehyde dehydrogenase (NADP), EC 1.2.1.16, 1.2.1.79
   H2O + NADP+ + Succinic semialdehyde → 2 H+ + NADPH + Succinate  (cytosol)
   Genes: k141_60_65 or k141_71_73

33. L erythro 4 Hydroxyglutamate2 oxoglutarate aminotransferase, EC 2.6.1.23
   2-Oxoglutarate + L erythro 4 Hydroxyglutamate → 4 Hydroxy 2 oxoglutarate + L-Glutamate  (cytosol)
   Genes: k141_18_20 or k141_25_43 or k141_53_40

34. L hydroxyproline reductase  NAD, EC 1.5.1.12, 1.5.1.2
   L 1 Pyrroline 3 hydroxy 5 carboxylate + 2 H+ + NADH → Trans 4 Hydroxy L proline + NAD+  (cytosol)
   Genes: k141_96_167

35. L hydroxyproline reductase  NADP, EC 1.5.1.12, 1.5.1.2
   L 1 Pyrroline 3 hydroxy 5 carboxylate + 2 H+ + NADPH ⇌ Trans 4 Hydroxy L proline + NADP+  (cytosol)
   Genes: k141_96_167

36. Trans-4-Hydroxy-L-proline:NAD+ 5-oxidoreductase Arginine and proline metabolism EC:1.5.1.2, EC 1.5.1.12
   Trans 4 Hydroxy L proline + NAD+ ⇌ L 1 Pyrroline 3 hydroxy 5 carboxylate + 2 H+ + NADH  (cytosol)
   Genes: k141_60_65 or k141_96_167

37. L-1-pyrroline-3-hydroxy-5-carboxylate dehydrogenase, EC 1.2.1.88, 1.5.1.12
   L 1 Pyrroline 3 hydroxy 5 carboxylate + 2 H2O + NAD+ → L erythro 4 Hydroxyglutamate + H+ + NADH  (cytosol)
   Genes: k141_60_65

38. PY5CCR
   L 1 Pyrroline 3 hydroxy 5 carboxylate + NADH + 2 H+ → Trans 4 Hydroxy L proline + NAD+  (cytosol)
   Genes: k141_96_167

39. PY5CCR2
   L 1 Pyrroline 3 hydroxy 5 carboxylate + NADPH + 2 H+ → Trans 4 Hydroxy L proline + NADP+  (cytosol)
   Genes: k141_96_167

40. PY5CDHE
   L 1 Pyrroline 3 hydroxy 5 carboxylate + 2 H2O + NADP+ → L erythro 4 Hydroxyglutamate + H+ + NADPH  (cytosol)
   Genes: k141_60_65

Genes: k141_94_10, k141_97_112, k141_71_73, k141_67_138, k141_96_166, k141_96_165, k141_59_78, k141_67_139, k141_83_111, k141_96_164, k141_18_20, k141_23_26, k141_25_180, k141_25_181, k141_25_43, k141_53_40, k141_93_104, k141_93_105, k141_96_167, k141_60_65, k141_83_149, k141_93_103

Subsystem: Arginine and proline metabolism